# O-Antigen nucleotide sugar biosynthesis - Burkholderia thailandensis E264
KEGG pathway bte00541
Organism: Burkholderia thailandensis E264 (Prokaryotes > Bacteria > Betaproteobacteria > Burkholderia)
Projected from a reference pathway through KEGG orthologs, so not all of it need apply to this organism.
Class: Metabolism > Glycan biosynthesis and metabolism

ADP-LDmanHep biosynthesis, sedoheptulose-7P => ADP-LDmanHep (module M00064, complete in this genome):
1. Sedoheptulose 7-phosphate <=> D-glycero-beta-D-manno-Heptose 7-phosphate (R05645, EC 5.3.1.28). Catalysed by D-sedoheptulose 7-phosphate isomerase: gmhA (BTH_I3147).
2. D-glycero-beta-D-manno-Heptose 7-phosphate => D-glycero-beta-D-manno-Heptose 1,7-bisphosphate. ATP + D-glycero-beta-D-manno-Heptose 7-phosphate <=> ADP + D-glycero-beta-D-manno-Heptose 1,7-bisphosphate (R05646, EC 2.7.1.167). Catalysed by D-glycero-beta-D-manno-heptose-7-phosphate kinase: BTH_I1643.
3. D-glycero-beta-D-manno-Heptose 1,7-bisphosphate => D-glycero-beta-D-manno-Heptose 1-phosphate. D-glycero-beta-D-manno-Heptose 1,7-bisphosphate + H2O <=> D-glycero-beta-D-manno-Heptose 1-phosphate + Orthophosphate (R05647, EC 3.1.3.82). Catalysed by D-glycero-D-manno-heptose 1,7-bisphosphate phosphatase: BTH_I0583.
4. D-glycero-beta-D-manno-Heptose 1-phosphate => ADP-D-glycero-beta-D-manno-heptose. ATP + D-glycero-beta-D-manno-Heptose 1-phosphate <=> Diphosphate + ADP-D-glycero-beta-D-manno-heptose (R05644, EC 2.7.7.70). Catalysed by D-glycero-beta-D-manno-heptose 1-phosphate adenylyltransferase: BTH_I0367.
5. ADP-D-glycero-beta-D-manno-heptose <=> ADP-L-glycero-beta-D-manno-heptose (R05176, EC 5.1.3.20). Catalysed by ADP-L-glycero-D-manno-heptose 6-epimerase: rfaD (BTH_I1644).

CMP-KDO biosynthesis, ribulose-5P => CMP-KDO (module M00063, complete in this genome):
1. D-Ribulose 5-phosphate <=> D-Arabinose 5-phosphate. D-Arabinose 5-phosphate <=> D-Ribulose 5-phosphate (R01530, EC 5.3.1.13). Catalysed by arabinose-5-phosphate isomerase: BTH_I0491, BTH_I1362.
2. D-Arabinose 5-phosphate => 3-Deoxy-D-manno-octulosonate 8-phosphate. 3-Deoxy-D-manno-octulosonate 8-phosphate + Orthophosphate <=> Phosphoenolpyruvate + D-Arabinose 5-phosphate + H2O (R03254, EC 2.5.1.55). Catalysed by 2-dehydro-3-deoxyphosphooctonate aldolase (KDO 8-P synthase): kdsA-1 (BTH_I1360), kdsA-2 (BTH_I1893).
3. 3-Deoxy-D-manno-octulosonate 8-phosphate => 3-Deoxy-D-manno-octulosonate. 3-Deoxy-D-manno-octulosonate 8-phosphate + H2O <=> 3-Deoxy-D-manno-octulosonate + Orthophosphate (R03350, EC 3.1.3.45). Catalysed by 3-deoxy-D-manno-octulosonate 8-phosphate phosphatase (KDO 8-P phosphatase): BTH_I0490, BTH_I1361.
4. 3-Deoxy-D-manno-octulosonate => CMP-3-deoxy-D-manno-octulosonate. CTP + 3-Deoxy-D-manno-octulosonate <=> Diphosphate + CMP-3-deoxy-D-manno-octulosonate (R03351, EC 2.7.7.38). Catalysed by 3-deoxy-manno-octulosonate cytidylyltransferase (CMP-KDO synthetase): kdsB (BTH_I0740).

dTDP-L-Rha biosynthesis, Glc-1P => dTDP-L-Rha (module M00793, complete in this genome):
1. D-Glucose 1-phosphate => dTDP-glucose. dTTP + D-Glucose 1-phosphate <=> Diphosphate + dTDP-glucose (R02328, EC 2.7.7.24). Catalysed by glucose-1-phosphate thymidylyltransferase: rfbA (BTH_I1470).
2. dTDP-glucose => dTDP-4-oxo-6-deoxy-D-glucose. dTDP-glucose <=> dTDP-4-oxo-6-deoxy-D-glucose + H2O (R06513, EC 4.2.1.46). Catalysed by dTDP-glucose 4,6-dehydratase: rfbB (BTH_I1469).
3. dTDP-4-oxo-6-deoxy-D-glucose <=> dTDP-4-dehydro-beta-L-rhamnose (R06514, EC 5.1.3.13). Catalysed by dTDP-4-dehydrorhamnose 3,5-epimerase: BTH_I1471.
4. dTDP-4-dehydro-beta-L-rhamnose => dTDP-L-rhamnose. dTDP-L-rhamnose + NADP+ <=> dTDP-4-dehydro-beta-L-rhamnose + NADPH + H+ (R02777, EC 1.1.1.133). Catalysed by dTDP-4-dehydrorhamnose reductase: rfbD (BTH_I1472).

GDP-6-deoxy-Tal biosynthesis, GDP-Man => GDP-6-deoxy-Tal (module M01019, complete in this genome):
1. GDP-mannose => GDP-4-dehydro-6-deoxy-D-mannose. GDP-mannose <=> GDP-4-dehydro-6-deoxy-D-mannose + H2O (R00888, EC 4.2.1.47). Catalysed by GDPmannose 4,6-dehydratase: gmd-1 (BTH_I1331), gmd-2 (BTH_II0690).
2. GDP-4-dehydro-6-deoxy-D-mannose => GDP-6-deoxy-D-talose. GDP-6-deoxy-D-talose + NAD+ <=> GDP-4-dehydro-6-deoxy-D-mannose + NADH + H+ (R03396, EC 1.1.1.135). Catalysed by GDP-6-deoxy-D-talose 4-dehydrogenase: BTH_I1332, BTH_II0689. Alternatively: GDP-6-deoxy-D-talose + NADP+ <=> GDP-4-dehydro-6-deoxy-D-mannose + NADPH + H+ (R03398, EC 1.1.1.135). Catalysed by GDP-6-deoxy-D-talose 4-dehydrogenase: BTH_I1332, BTH_II0689.

CDP-Tyv biosynthesis, Glc-1P => CDP-Par => CDP-Tyv (module M01029, partly present):
1. D-Glucose 1-phosphate <=> CDP-glucose. CTP + D-Glucose 1-phosphate <=> Diphosphate + CDP-glucose (R00956, EC 2.7.7.33). Catalysed by glucose-1-phosphate cytidylyltransferase: rfbF (BTH_II1984).
2. CDP-glucose => CDP-4-dehydro-6-deoxy-D-glucose. CDP-glucose <=> CDP-4-dehydro-6-deoxy-D-glucose + H2O (R02426, EC 4.2.1.45). Catalysed by CDP-glucose 4,6-dehydratase: rfbG (BTH_II1983).
3. CDP-4-dehydro-6-deoxy-D-glucose => CDP-4-dehydro-3,6-dideoxy-D-glucose. CDP-4-dehydro-3,6-dideoxy-D-glucose + NAD+ + H2O <=> CDP-4-dehydro-6-deoxy-D-glucose + NADH + H+ (R03391, EC 1.17.1.1). Catalysed by CDP-4-dehydro-6-deoxyglucose reductase, E3: BTH_I0792; CDP-4-dehydro-6-deoxyglucose reductase, E1: rfbH (BTH_II1982). Alternatively: CDP-4-dehydro-3,6-dideoxy-D-glucose + NADP+ + H2O <=> CDP-4-dehydro-6-deoxy-D-glucose + NADPH + H+ (R03392, EC 1.17.1.1). Catalysed by CDP-4-dehydro-6-deoxyglucose reductase, E3: BTH_I0792; CDP-4-dehydro-6-deoxyglucose reductase, E1: rfbH.
4. CDP-4-dehydro-3,6-dideoxy-D-glucose => CDP-3,6-dideoxy-D-glucose. Reaction R04265. No gene is listed for this step.
5. CDP-3,6-dideoxy-D-glucose <=> CDP-3,6-dideoxy-D-mannose. Reaction R04266. No gene is listed for this step.

Und-P-alpha-L-Ara4N biosynthesis, UDP-Glc => UDP-L-Ara4FN => Und-P-alpha-L-Ara4N (module M00761, partly present):
1. UDP-glucose => UDP-glucuronate. UDP-glucose + H2O + 2 NAD+ <=> UDP-glucuronate + 2 NADH + 2 H+ (R00286, EC 1.1.1.22). Catalysed by UDPglucose 6-dehydrogenase: BTH_I1642, BTH_II0544.
2. UDP-glucuronate => UDP-L-Ara4O. Reaction R07658. No gene is listed for this step.
3. UDP-L-Ara4O => UDP-L-Ara4N. Reaction R07659. No gene is listed for this step.
4. UDP-L-Ara4N => UDP-L-Ara4FN. Reaction R07660. No gene is listed for this step.
5. UDP-L-Ara4FN => Undecaprenyl phosphate alpha-L-Ara4FN. UDP-L-Ara4FN + di-trans,poly-cis-Undecaprenyl phosphate <=> Undecaprenyl phosphate alpha-L-Ara4FN + UDP (R07661, EC 2.4.2.53). Catalysed by undecaprenyl-phosphate 4-deoxy-4-formamido-L-arabinose transferase: BTH_I2192.
6. Undecaprenyl phosphate alpha-L-Ara4FN => Undecaprenyl phosphate alpha-L-Ara4N. Undecaprenyl phosphate alpha-L-Ara4FN + H2O <=> Undecaprenyl phosphate alpha-L-Ara4N + Formate (R07662, EC 3.5.1.-). Catalysed by undecaprenyl phosphate-alpha-L-ara4FN deformylase: BTH_I2189.

GDP-DDmanHep biosynthesis, sedoheptulose-7P => GDP-DDmanHep (module M01028, partly present):
1. Sedoheptulose 7-phosphate <=> D-glycero-alpha-D-manno-Heptose 7-phosphate (R09769, EC 5.3.1.28). Catalysed by D-sedoheptulose 7-phosphate isomerase: gmhA.
2. D-glycero-alpha-D-manno-Heptose 7-phosphate => D-glycero-alpha-D-manno-Heptose 1,7-bisphosphate. Reaction R09770. No gene is listed for this step.
3. D-glycero-alpha-D-manno-Heptose 1,7-bisphosphate => D-glycero-alpha-D-manno-Heptose 1-phosphate. D-glycero-alpha-D-manno-Heptose 1,7-bisphosphate + H2O <=> D-glycero-alpha-D-manno-Heptose 1-phosphate + Orthophosphate (R09771, EC 3.1.3.83). Catalysed by D-glycero-D-manno-heptose 1,7-bisphosphate phosphatase: BTH_I0583.
4. D-glycero-alpha-D-manno-Heptose 1-phosphate => GDP-D-glycero-alpha-D-manno-heptose. Reaction R09772. No gene is listed for this step.

Further reactions:
UDP-N-acetyl-alpha-D-glucosamine <=> UDP-N-acetyl-D-mannosamine (R00420, EC 5.1.3.14). Catalysed by UDP-N-acetylglucosamine 2-epimerase (non-hydrolysing): wecB (BTH_II0340).
D-Mannose 1-phosphate <=> GDP-mannose. GTP + D-Mannose 1-phosphate <=> Diphosphate + GDP-mannose (R00885, EC 2.7.7.13). Catalysed by mannose-1-phosphate guanylyltransferase / mannose-6-phosphate isomerase: BTH_I0522, BTH_I1324, BTH_II0542.
D-Glucose 1-phosphate <=> UDP-glucose. UTP + D-Glucose 1-phosphate <=> Diphosphate + UDP-glucose (R00289, EC 2.7.7.9). Catalysed by UTP--glucose-1-phosphate uridylyltransferase: galU-1 (BTH_I1363), galU-2 (BTH_I2634), galU-3 (BTH_II0699).
N-Acetyl-alpha-D-glucosamine 1-phosphate => UDP-N-acetyl-alpha-D-glucosamine. UTP + N-Acetyl-alpha-D-glucosamine 1-phosphate <=> Diphosphate + UDP-N-acetyl-alpha-D-glucosamine (R00416, EC 2.7.7.23). Catalysed by bifunctional UDP-N-acetylglucosamine pyrophosphorylase / glucosamine-1-phosphate N-acetyltransferase: glmU (BTH_I0289).

Modules complete in this genome:
CMP-KDO biosynthesis, ribulose-5P => CMP-KDO (M00063)
ADP-LDmanHep biosynthesis, sedoheptulose-7P => ADP-LDmanHep (M00064)
dTDP-L-Rha biosynthesis, Glc-1P => dTDP-L-Rha (M00793)
GDP-6-deoxy-Tal biosynthesis, GDP-Man => GDP-6-deoxy-Tal (M01019)
